Rectum.out.p_ctg.gfa.seq.fa.len.circular.fa.047 (ParkinsonLab/ChickenGIT_modeling): pyrimidine deoxyribonucleosides degradation
Organism: an organism or community that the file does not name
9 reactions and 2 genes.

1. thymidine:phosphate deoxy-alpha-D-ribosyltransferase (rxn01146_c0), EC 2.4.2.2, 2.4.2.4
   Phosphate + Thymidine <=> Thymine + deoxyribose-1-phosphate  (cytosol)
   Genes: Rectum_out_p_ctg_gfa_seq_fa_len_circular_133876_135048

2. Deoxyguanosine:orthophosphate ribosyltransferase (rxn01446_c0), EC 2.4.2.2, 2.4.2.4
   Phosphate + Deoxyguanosine <=> deoxyribose-1-phosphate + Guanine  (cytosol)
   Genes: Rectum_out_p_ctg_gfa_seq_fa_len_circular_1011525_1010827 or Rectum_out_p_ctg_gfa_seq_fa_len_circular_133876_135048

3. deoxyuridine:orthophosphate 2-deoxy-D-ribosyltransferase (rxn01799_c0), EC 2.4.2.2, 2.4.2.4
   Phosphate + Deoxyuridine <=> Uracil + deoxyribose-1-phosphate  (cytosol)
   Genes: Rectum_out_p_ctg_gfa_seq_fa_len_circular_1011525_1010827 or Rectum_out_p_ctg_gfa_seq_fa_len_circular_133876_135048

4. Uridine:phosphate alpha-D-ribosyltransferase (rxn01366_c0), EC 2.4.2.2, 2.4.2.3
   Phosphate + Uridine <=> Ribose 1-phosphate + Uracil  (cytosol)
   Genes: Rectum_out_p_ctg_gfa_seq_fa_len_circular_133876_135048

5. Cytidine:orthophosphate alpha-D-ribosyltransferase (rxn01648_c0), EC 2.4.2.3, 2.4.2.2
   Phosphate + Cytidine <=> Ribose 1-phosphate + Cytosine  (cytosol)
   Genes: Rectum_out_p_ctg_gfa_seq_fa_len_circular_133876_135048

6. Deoxyinosine:orthophosphate ribosyltransferase (rxn01985_c0), EC 2.4.2.2, 2.4.2.4
   Phosphate + Deoxyinosine <=> deoxyribose-1-phosphate + HYXN  (cytosol)
   Genes: Rectum_out_p_ctg_gfa_seq_fa_len_circular_1011525_1010827 or Rectum_out_p_ctg_gfa_seq_fa_len_circular_133876_135048

7. 5-fluorodeoxyuridine:phosphate deoxy-alpha-D-ribosyltransferase (rxn11758_c0), EC 2.4.2.2, 2.4.2.4
   deoxyribose-1-phosphate + 5-FU <=> Phosphate + Floxuridine  (cytosol)
   Genes: Rectum_out_p_ctg_gfa_seq_fa_len_circular_133876_135048

8. Pyrimidine-nucleoside:orthophosphate alpha-D-ribosyltransferase (rxn01650_c0), EC 2.4.2.3, 2.4.2.2
   Phosphate + N-D-Ribosylpyrimidine => H+ + Ribose 1-phosphate + Pyrimidine  (cytosol)
   Genes: Rectum_out_p_ctg_gfa_seq_fa_len_circular_133876_135048

9. 5'-deoxy-5-fluorouridine:phosphate deoxy-alpha-D-ribosyltransferase (rxn11750_c0), EC 2.4.2.2, 2.4.2.4
   Phosphate + Doxifluridine <=> 5-FU + 5-Deoxyribose-1-phosphate  (cytosol)
   Genes: Rectum_out_p_ctg_gfa_seq_fa_len_circular_133876_135048

Genes: Rectum_out_p_ctg_gfa_seq_fa_len_circular_133876_135048, Rectum_out_p_ctg_gfa_seq_fa_len_circular_1011525_1010827